1584.0 (lanl/friendlyNets): Fatty acid elongation
Organism: Lactobacillus delbrueckii
6 reactions and 1 gene.
The model file names no subsystems; reactions are grouped by the subsystem or pathway that their identifiers have in BiGG, VMH, KEGG or MetaCyc, so a group may be only a fragment of its pathway.

reaction | equation | compartment | EC | gene rule | PMID
Hexanoyl-CoA:acetyl-CoA C-acyltransferase | Hexanoyl-CoA + Acetyl-CoA <-> 3-Oxooctanoyl-CoA + CoA | cytosol | 2.3.1.16 | UNL38973.1 | -
Octanoyl-CoA:acetyl-CoA C-acyltransferase | Acetyl-CoA + Octanoyl-CoA <-> 3-Oxodecanoyl-CoA + CoA | cytosol | 2.3.1.16 | UNL38973.1 or UNL38973.1 | -
myristoyl-CoA:acetylCoA C-myristoyltransferase | Myristoyl-CoA + Acetyl-CoA <-> 3-Oxopalmitoyl-CoA + CoA | cytosol | 2.3.1.155, 2.3.1.16 | UNL38973.1 | -
Decanoyl-CoA:acetyl-CoA C-acyltransferase | Acetyl-CoA + Decanoyl-CoA <-> 3-Oxododecanoyl-CoA + CoA | cytosol | 2.3.1.16 | UNL38973.1 or UNL38973.1 | -
butanoyl-CoA:acetyl-CoA C-butanoyltransferase | Acetyl-CoA + Butyryl-CoA <-> 3-Oxohexanoyl-CoA + CoA | cytosol | 2.3.1.16, 2.3.1.9 | UNL38973.1 or UNL38973.1 | -
Lauroyl-CoA:acetyl-CoA C-acyltransferase | Acetyl-CoA + Lauroyl-CoA <-> 3-Oxotetradecanoyl-CoA + CoA | cytosol | 2.3.1.16 | UNL38973.1 or UNL38973.1 | -